One subsystem of Genome-scale model of Yarrowia lipolytica W29 (yhong075-sketch/iyali26_gem), a genome-scale metabolic model of Yarrowia lipolytica: 7 reactions and 8 genes.

1. sulfate adenylyltransferase, EC 2.7.7.4
   ATP + sulphate -> diphosphate + 5'-adenylyl sulfate  (cytoplasm)
   Genes: COBRAProtein634 [YALI1B10813g]

2. adenylyl-sulfate kinase, EC 2.7.1.25
   ATP + 5'-adenylyl sulfate -> ADP + 3'-phospho-5'-adenylyl sulfate  (cytoplasm)
   Genes: COBRAProtein116 [YALI1E00760g]

3. phosphoadenylyl-sulfate reductase (thioredoxin), EC 1.8.4.8
   3'-phospho-5'-adenylyl sulfate + TRX1 -> 2 H+_p+1 + adenosine 3',5'-bismonophosphate + TRX1-disulphide + sulphite  (cytoplasm)
   Genes: YALI1_F02309g [YALI1F02309g] and YALI1_B10635g [YALI1B10635g]

4. 3',5'-bisphosphate nucleotidase, EC 3.1.3.7
   H2O + adenosine 3',5'-bismonophosphate + 4 H+_p+1 -> phosphate + AMP  (cytoplasm)
   Genes: YALI1_F35109g [YALI1F35109g]

5. sulfite reductase (NADPH2), EC 1.8.1.2
   5 H+_p+1 + 3 NADPH + sulphite -> 3 H2O + 3 NADP(+)_C21H28N7O17P3 + hydrogen sulfide  (cytoplasm)
   Genes: YALI1_D14058g [YALI1D14058g] and YALI1_E19603g [YALI1E19603g]

6. 3'-Phospho-5'-adenylyl sulfate 3'-phosphohydrolase, EC 3.1.3.7
   H2O + 3'-phospho-5'-adenylyl sulfate -> phosphate + 5'-adenylyl sulfate  (cytoplasm)
   Genes: YALI1_F35109g [YALI1F35109g]

7. sulfate adenylyltransferase (ADP), EC 2.7.7.5
   ADP + sulphate -> phosphate + 5'-adenylyl sulfate  (cytoplasm)
   Genes: YALI1_F37916g [YALI1F37916g]

Subsystem: Sulfur metabolism